One subsystem of Path2Models BMID000000141573, a genome-scale metabolic model of Burkholderia mallei (strain ATCC 23344): 2 reactions and 1 gene.
The model assigns no subsystems; reactions are grouped by the KEGG pathway of their KEGG reaction, so a group may be only a fragment of its pathway. Arrows are two-way because the pipeline did not curate directions.

reaction | equation | compartment | EC | gene rule | PMID
farnesyl-diphosphate:farnesyl-diphosphate farnesyltransferase | 2 Farnesyl diphosphate ⇌ diphosphate(3-) + presqualene diphosphate | intracellular | 2.5.1.-, 2.5.1.103, 2.5.1.21, 2.5.1.96 | BMAA1840 | -
presqualene-diphosphate diphosphate-lyase (reducing, squalene-forming) | H(+) + presqualene diphosphate + NADPH ⇌ diphosphate(3-) + squalene + NADP(+) | intracellular | 1.3.1.-, 1.3.1.96, 2.5.1.21 | BMAA1840 | -

Subsystem: Steroid biosynthesis